One subsystem of SRR9274879.asm1 (Gibbons-Lab/2021_microbiome_course_data), a genome-scale metabolic model of an organism or community that the file does not name: 173 reactions and 117 genes (part 2 of 2).
The model file names no subsystems; reactions are grouped by the subsystem or pathway that their identifiers have in BiGG, VMH, KEGG or MetaCyc, so a group may be only a fragment of its pathway.

86. D-Malate transport (transport mechanism unknown - evidence from biolog data)
   D-Malate [extracellular space] <=> D-Malate [cytosol]

87. Mannobiose transport via ABC transporter
   ATP [cytosol] + H2O [cytosol] + Mannobiose (beta-1,4) [extracellular space] => ADP [cytosol] + H+ [cytosol] + Mannobiose (beta-1,4) [cytosol] + Phosphate [cytosol]
   Genes: k141_83_151
   MetaNetX MNXR101393

88. Mannotriose transport via ABC transporter
   ATP [cytosol] + H2O [cytosol] + Mannotriose (beta-1,4) [extracellular space] => ADP [cytosol] + H+ [cytosol] + Mannotriose (beta-1,4) [cytosol] + Phosphate [cytosol]
   Genes: k141_83_151
   MetaNetX MNXR101398

89. Mannotetraose transport via ABC transporter
   ATP [cytosol] + H2O [cytosol] + Mannotetraose [extracellular space] => ADP [cytosol] + H+ [cytosol] + Mannotetraose [cytosol] + Phosphate [cytosol]
   Genes: k141_83_151
   MetaNetX MNXR101399

90. D-mannose transport via PEP:Pyr PTS
   D-Mannose [extracellular space] + Phosphoenolpyruvate [cytosol] => D-Mannose 6-phosphate [cytosol] + Pyruvate [cytosol]
   Genes: k141_89_16 or (k141_32_110 and k141_89_16)
   MetaNetX MNXR101401

91. Melibiose transport via ABC system (import)
   ATP [cytosol] + H2O [cytosol] + Melibiose [extracellular space] => ADP [cytosol] + H+ [cytosol] + Melibiose [cytosol] + Phosphate [cytosol]
   Genes: k141_56_49 and k141_56_50
   MetaNetX MNXR138586

92. D-methionine transport via ABC system
   ATP [cytosol] + H2O [cytosol] + D-Methionine [extracellular space] => ADP [cytosol] + H+ [cytosol] + D-Methionine [cytosol] + Phosphate [cytosol]
   Genes: (k141_79_112 and k141_79_84 and k141_79_85) or (k141_83_218 and k141_83_219 and k141_83_220)
   Rhea 29767, 29768; MetaNetX MNXR101472

93. L-Methionine S-oxide transport via ABC system
   ATP [cytosol] + H2O [cytosol] + L-Methionine Sulfoxide [extracellular space] => ADP [cytosol] + H+ [cytosol] + L-Methionine Sulfoxide [cytosol] + Phosphate [cytosol]
   Genes: k141_83_218 and k141_83_220

94. L-Methionine R-oxide transport via ABC system
   ATP [cytosol] + H2O [cytosol] + L-methionine-R-sulfoxide [extracellular space] => ADP [cytosol] + H+ [cytosol] + L-methionine-R-sulfoxide [cytosol] + Phosphate [cytosol]
   Genes: k141_83_218 and k141_83_220

95. L methionine R oxide transport via ABC system
   ATP [cytosol] + H2O [cytosol] + L methionine R oxide [extracellular space] => ADP [cytosol] + H+ [cytosol] + L methionine R oxide [cytosol] + Phosphate [cytosol]
   Genes: (k141_79_112 and k141_79_84 and k141_79_85) or (k141_83_218 and k141_83_219 and k141_83_220)
   MetaNetX MNXR101487

96. L methionine S oxide transport via ABC system
   ATP [cytosol] + H2O [cytosol] + L Methionine S oxide [extracellular space] => ADP [cytosol] + H+ [cytosol] + L Methionine S oxide [cytosol] + Phosphate [cytosol]
   Genes: (k141_79_112 and k141_79_84 and k141_79_85) or (k141_83_218 and k141_83_219 and k141_83_220)
   MetaNetX MNXR101482

97. L-methionine transport via ABC system
   ATP [cytosol] + H2O [cytosol] + L-Methionine [extracellular space] => ADP [cytosol] + H+ [cytosol] + L-Methionine [cytosol] + Phosphate [cytosol]
   Genes: k141_53_41 or k141_79_85 or k141_83_218 or k141_95_46 or k141_95_47 or (k141_83_218 and k141_83_220) or (k141_79_112 and k141_79_84 and k141_79_85) or (k141_83_218 and k141_83_219 and k141_83_220)
   Rhea 29779, 29780; MetaNetX MNXR101489

98. D-Mannitol 1-phosphate transport (transport mechanism unknown - evidence from biolog data)
   D-Mannitol 1-phosphate [extracellular space] <=> D-Mannitol 1-phosphate [cytosol]

99. Mannitol transport via PEP:Pyr PTS
   D-Mannitol [extracellular space] + Phosphoenolpyruvate [cytosol] => D-Mannitol 1-phosphate [cytosol] + Pyruvate [cytosol]
   Genes: k141_89_16
   MetaNetX MNXR101677

100. Methanesulfonate transport via ABC system
   ATP [cytosol] + H2O [cytosol] + Methanesulfonate [extracellular space] => ADP [cytosol] + H+ [cytosol] + Methanesulfonate [cytosol] + Phosphate [cytosol]
   Genes: k141_79_15
   MetaNetX MNXR101741

101. Sodium proton antiporter (H:NA is 2)
   2 H+ [extracellular space] + Sodium [cytosol] => 2 H+ [cytosol] + Sodium [extracellular space]
   Genes: k141_90_36
   Rhea 29251, 29252; MetaNetX MNXR101915

102. L phenylalanine reversible transport via proton symport
   H+ [extracellular space] + L-Phenylalanine [extracellular space] => H+ [cytosol] + L-Phenylalanine [cytosol]
   Genes: k141_85_12 or (k141_32_42 and k141_85_25)
   Rhea 28923, 28924; MetaNetX MNXR102635

103. Phosphate transport via ABC system, EC 3.6.3.27
   ATP [cytosol] + H2O [cytosol] + Phosphate [extracellular space] => ADP [cytosol] + H+ [cytosol] + 2 Phosphate [cytosol]
   Genes: k141_32_24 or k141_32_25 or k141_32_26 or (k141_32_24 and k141_32_26) or (k141_32_25 and k141_32_26) or (k141_32_23 and k141_32_25 and k141_32_26) or (k141_32_24 and k141_32_25 and k141_32_26) or (k141_32_23 and k141_32_24 and k141_32_25 and k141_32_26)
   Rhea 24440, 24441; MetaNetX MNXR102870

104. Propanoyl phosphate transport (transport mechanism unknown - evidence from biolog data)
   Propanoyl phosphate [extracellular space] <=> Propanoyl phosphate [cytosol]

105. Diphosphate transport in via ABC system
   ATP [cytosol] + H2O [cytosol] + Diphosphate [extracellular space] => ADP [cytosol] + H+ [cytosol] + Phosphate [cytosol] + Diphosphate [cytosol]
   Genes: k141_32_26
   MetaNetX MNXR103111

106. Tripeptide Opp3 transport
   ATP [cytosol] + H2O [cytosol] + Proline-histidine-glutamine tripeptide [extracellular space] => ADP [cytosol] + H+ [cytosol] + Phosphate [cytosol] + Proline-histidine-glutamine tripeptide [cytosol]
   Genes: k141_79_95 and k141_83_152 and k141_83_154

107. L-proline transport via ABC system
   ATP [cytosol] + H2O [cytosol] + L-Proline [extracellular space] => ADP [cytosol] + H+ [cytosol] + Phosphate [cytosol] + L-Proline [cytosol]
   Genes: k141_27_23 or k141_53_41 or k141_79_85 or k141_83_218 or k141_95_46 or k141_95_47 or (k141_83_218 and k141_83_219)
   Rhea 29815, 29816; MetaNetX MNXR103210

108. Putrescine transport via ABC system, EC 3.6.3.31
   ATP [cytosol] + H2O [cytosol] + Putrescine [extracellular space] => ADP [cytosol] + H+ [cytosol] + Phosphate [cytosol] + Putrescine [cytosol]
   Genes: k141_47_67 or k141_65_19 or k141_79_77 or k141_95_24 or (k141_73_36 and k141_79_27)
   Rhea 29995, 29996; MetaNetX MNXR103338

109. Agmatine/putrescine antiporter (periplasm)
   Agmatine [periplasm] + Putrescine [cytosol] <=> Agmatine [cytosol] + Putrescine [periplasm]
   Genes: k141_85_25
   MetaNetX MNXR95553

110. Riboflavin transport in via proton symport
   H+ [extracellular space] + Riboflavin C17H20N4O6 [extracellular space] => H+ [cytosol] + Riboflavin C17H20N4O6 [cytosol]
   Genes: k141_39_2 and k141_95_24
   MetaNetX MNXR104030

111. L-Rhamnose transport (transport mechanism unknown - evidence from biolog data)
   L-Rhamnose [extracellular space] <=> L-Rhamnose [cytosol]

112. L-rhamnose transport (ATP-dependent)
   ATP [cytosol] + H2O [cytosol] + L-Rhamnose [extracellular space] => ADP [cytosol] + H+ [cytosol] + Phosphate [cytosol] + L-Rhamnose [cytosol]
   Genes: k141_83_118 and k141_83_121 and k141_83_153 and k141_83_154
   MetaNetX MNXR104040

113. Salicin transport via PEP:Pyr PTS
   Phosphoenolpyruvate [cytosol] + Salicin [extracellular space] => Pyruvate [cytosol] + Salicin 6-phosphate [cytosol]
   Genes: k141_89_16 or (k141_32_110 and k141_89_16)
   MetaNetX MNXR104266

114. Tripeptide transport
   ATP [cytosol] + H2O [cytosol] + Serine-glutamine-glycine tripeptide [extracellular space] => ADP [cytosol] + H+ [cytosol] + Phosphate [cytosol] + Serine-glutamine-glycine tripeptide [cytosol]
   Genes: k141_79_95 and k141_83_152 and k141_83_154

115. L-serine transport via ABC system (periplasm)
   ATP [cytosol] + H2O [cytosol] + L-Serine [periplasm] => ADP [cytosol] + H+ [cytosol] + Phosphate [cytosol] + L-Serine [cytosol]
   Genes: k141_79_54 and k141_85_52 and k141_85_53 and k141_85_54 and k141_85_55
   MetaNetX MNXR104351

116. L serine reversible transport via proton symport
   H+ [extracellular space] + L-Serine [extracellular space] => H+ [cytosol] + L-Serine [cytosol]
   Genes: k141_85_12 or k141_85_25
   Rhea 28887, 28888; MetaNetX MNXR104352

117. SKMt2
   H+ [extracellular space] + Shikimate [extracellular space] => H+ [cytosol] + Shikimate [cytosol]
   Genes: k141_85_41
   Rhea 28971, 28972; MetaNetX MNXR104393

118. Siderophore Mediated Iron Acquisition: Staphyloferrin A transport via ABC
   ATP [cytosol] + H2O [cytosol] + Iron bound extracellular staphyloferrin B [extracellular space] => ADP [cytosol] + Fe2+ [cytosol] + H+ [cytosol] + Phosphate [cytosol] + Staphyloferrin B [cytosol]
   Genes: k141_83_172

119. STFRNBt
   Staphyloferrin B [cytosol] => Staphyloferrin B [extracellular space]

120. Siderophore Mediated Iron Acquisition: Staphyloferrin B transport via ABC
   ATP [cytosol] + H2O [cytosol] + Iron bound extracellular staphyloferrin A [extracellular space] => ADP [cytosol] + Fe2+ [cytosol] + H+ [cytosol] + Phosphate [cytosol] + Staphyloferrin A [cytosol]
   Genes: k141_83_172

121. Siderophore Mediated Iron Acquisition: Staphyloferrin A export
   ATP [cytosol] + H2O [cytosol] + Staphyloferrin A [cytosol] => ADP [cytosol] + H+ [cytosol] + Phosphate [cytosol] + Staphyloferrin A [extracellular space]
   Genes: k141_83_172

122. Spermidine transport via ABC system, EC 3.6.3.31
   ATP [cytosol] + H2O [cytosol] + Spermidine [extracellular space] => ADP [cytosol] + H+ [cytosol] + Phosphate [cytosol] + Spermidine [cytosol]
   Genes: k141_65_19 or k141_79_77 or k141_95_24 or (k141_73_36 and k141_79_27)
   Rhea 29999, 30000; MetaNetX MNXR104494

123. Sucrose ABC transporter (periplasm)
   ATP [cytosol] + H2O [cytosol] + Sucrose [periplasm] => ADP [cytosol] + H+ [cytosol] + Phosphate [cytosol] + Sucrose [cytosol]
   Genes: k141_56_36 and k141_65_4 and k141_89_4
   MetaNetX MNXR104639

124. Sucrose transport via PEP:Pyr PTS
   Phosphoenolpyruvate [cytosol] + Sucrose [extracellular space] => Pyruvate [cytosol] + Sucrose 6-phosphate [cytosol]
   Genes: k141_32_110 or k141_89_16 or (k141_32_110 and k141_89_16)
   MetaNetX MNXR104643

125. Sulfate transport via ABC system, EC 3.6.3.25
   ATP [cytosol] + H2O [cytosol] + Sulfate [extracellular space] => ADP [cytosol] + H+ [cytosol] + Phosphate [cytosol] + Sulfate [cytosol]
   Genes: k141_47_67 or k141_83_149 or k141_83_90
   Rhea 10192, 10193; MetaNetX MNXR104655

126. Sulfur diffusion
   Sulfur [extracellular space] <=> Sulfur [cytosol]
   Genes: none (spontaneous)
   MetaNetX MNXR138845

127. L-tartrate transport (transport mechanism unknown - evidence from biolog data)
   L-tartrate [extracellular space] <=> L-tartrate [cytosol]

128. Tartrate/succinate antiporter
   Succinate [cytosol] + L-tartrate [extracellular space] <=> Succinate [extracellular space] + L-tartrate [cytosol]
   Rhea 29259, 29260; MetaNetX MNXR104723

129. Taurine transport via ABC system, EC 3.6.3.36
   ATP [cytosol] + H2O [cytosol] + Taurine [extracellular space] => ADP [cytosol] + H+ [cytosol] + Phosphate [cytosol] + Taurine [cytosol]
   Genes: k141_48_48 or k141_79_15 or k141_86_31
   Rhea 14613, 14614; MetaNetX MNXR104732

130. Thiamine transport via ABC system
   ATP [cytosol] + H2O [cytosol] + Thiamin [extracellular space] => ADP [cytosol] + H+ [cytosol] + Phosphate [cytosol] + Thiamin [cytosol]
   Genes: k141_27_66
   MetaNetX MNXR138862

131. L threonine reversible transport via proton symport
   H+ [extracellular space] + L-Threonine [extracellular space] => H+ [cytosol] + L-Threonine [cytosol]
   Genes: k141_85_12
   Rhea 28883, 28884; MetaNetX MNXR104850

132. Trehalose  transport via ABC system
   ATP [cytosol] + H2O [cytosol] + Trehalose [extracellular space] => ADP [cytosol] + H+ [cytosol] + Phosphate [cytosol] + Trehalose [cytosol]
   Genes: k141_56_49 or (k141_51_15 and k141_65_4)
   MetaNetX MNXR104930

133. Trehalose transport via PEP:Pyr PTS, EC 2.7.1.69
   Phosphoenolpyruvate [cytosol] + Trehalose [extracellular space] => Pyruvate [cytosol] + Alpha,alpha'-Trehalose 6-phosphate [cytosol]
   Genes: k141_89_16
   MetaNetX MNXR104931

134. L tryptophan reversible transport via proton symport
   H+ [extracellular space] + L-Tryptophan [extracellular space] => H+ [cytosol] + L-Tryptophan [cytosol]
   Genes: k141_85_12 or k141_85_25
   Rhea 28879, 28880; MetaNetX MNXR104950

135. Thiosulfate transport via ABC system, EC 3.6.3.25
   ATP [cytosol] + H2O [cytosol] + Thiosulfate [extracellular space] => ADP [cytosol] + H+ [cytosol] + Phosphate [cytosol] + Thiosulfate [cytosol]
   Genes: k141_83_149
   Rhea 29871, 29872; MetaNetX MNXR104964

136. L tyrosine reversible transport via proton symport
   H+ [extracellular space] + L-Tyrosine [extracellular space] => H+ [cytosol] + L-Tyrosine [cytosol]
   Genes: k141_85_12 or k141_85_25
   Rhea 28875, 28876; MetaNetX MNXR105003

137. Urate permease
   H+ [extracellular space] + Urate [extracellular space] => H+ [cytosol] + Urate [cytosol]
   Genes: k141_53_124
   MetaNetX MNXR105146

138. Uracil transport in via proton symport
   H+ [extracellular space] + Uracil [extracellular space] => H+ [cytosol] + Uracil [cytosol]
   Genes: k141_27_52 or k141_73_4 or k141_86_35
   Rhea 29239, 29240; MetaNetX MNXR105148

139. L-valine transport via ABC system
   ATP [cytosol] + H2O [cytosol] + L-Valine [extracellular space] => ADP [cytosol] + H+ [cytosol] + Phosphate [cytosol] + L-Valine [cytosol]
   Genes: k141_53_41 or k141_79_85 or k141_95_46 or k141_95_47 or (k141_79_54 and k141_79_55 and k141_79_56 and k141_79_57 and k141_79_58)
   Rhea 29803, 29804; MetaNetX MNXR105187

140. L valine reversible transport via proton symport
   H+ [extracellular space] + L-Valine [extracellular space] => H+ [cytosol] + L-Valine [cytosol]
   Genes: k141_79_103 or (k141_86_16 and k141_86_17)
   MetaNetX MNXR105188

141. Xanthine transport in via proton symport
   H+ [extracellular space] + Xanthine [extracellular space] => H+ [cytosol] + Xanthine [cytosol]
   Genes: k141_53_124
   Rhea 29663, 29664; MetaNetX MNXR105227

142. Xylotriose ABC transport
   ATP [cytosol] + H2O [cytosol] + Xylotriose [extracellular space] => ADP [cytosol] + H+ [cytosol] + Phosphate [cytosol] + Xylotriose [cytosol]
   Genes: k141_53_119
   MetaNetX MNXR105250

143. Oligo-xylan ABC transport
   ATP [cytosol] + H2O [cytosol] + Xylan (4 backbone units, 1 glcur side chain) [extracellular space] => ADP [cytosol] + H+ [cytosol] + Phosphate [cytosol] + Xylan (4 backbone units, 1 glcur side chain) [cytosol]
   Genes: k141_53_119 or (k141_83_121 and k141_83_153 and k141_83_154)
   MetaNetX MNXR105251

144. Xylobiose ABC transport
   ATP [cytosol] + H2O [cytosol] + Xylobiose [extracellular space] => ADP [cytosol] + H+ [cytosol] + Phosphate [cytosol] + Xylobiose [cytosol]
   Genes: k141_53_119
   MetaNetX MNXR105252

145. D-xylose transport via ABC system
   ATP [cytosol] + H2O [cytosol] + D-Xylose [extracellular space] => ADP [cytosol] + H+ [cytosol] + Phosphate [cytosol] + D-Xylose [cytosol]
   Genes: k141_53_119 or (k141_27_66 and k141_85_55) or (k141_83_121 and k141_83_153 and k141_83_154)
   Rhea 29899, 29900; MetaNetX MNXR105268

146. D-xylose transport in via proton symport
   H+ [extracellular space] + D-Xylose [extracellular space] => H+ [cytosol] + D-Xylose [cytosol]
   Genes: k141_56_17 or k141_65_19
   Rhea 28959, 28960; MetaNetX MNXR105271

147. Facilitated diffusion
   Folate [extracellular space] => Folate [cytosol]
   Genes: k141_39_2 and k141_95_24
   MetaNetX MNXR105408

148. Acetoin transport via ABC system
   R Acetoin [extracellular space] + ATP [cytosol] + H2O [cytosol] => R Acetoin [cytosol] + ADP [cytosol] + H+ [cytosol] + Phosphate [cytosol]
   Genes: k141_95_21 or (k141_27_23 and k141_79_119 and k141_79_121)
   MetaNetX MNXR95424

149. Acetoin efflux  via ABC system
   R Acetoin [cytosol] + ATP [cytosol] + H2O [cytosol] => R Acetoin [extracellular space] + ADP [cytosol] + H+ [cytosol] + Phosphate [cytosol]
   Genes: k141_27_23 and k141_79_119 and k141_79_121
   MetaNetX MNXR95425

150. Cadminum transport out via antiport
   Cadmium [cytosol] + H+ [extracellular space] + Potassium [extracellular space] => Cadmium [extracellular space] + H+ [cytosol] + Potassium [cytosol]
   Genes: k141_83_97
   MetaNetX MNXR96498

151. Potassium transport via uniport (facilitated diffusion)
   Potassium [extracellular space] <=> Potassium [cytosol]
   Genes: k141_27_29
   Rhea 29463, 29464; MetaNetX MNXR100950

152. Ammonium transport out via K+ antiport
   Potassium [cytosol] + Ammonium [extracellular space] => Potassium [extracellular space] + Ammonium [cytosol]
   Genes: k141_90_35
   MetaNetX MNXR101952

153. Potassium ABC transporter, EC 3.6.3.10, 3.6.3.12
   ATP [cytosol] + H2O [cytosol] + Potassium [extracellular space] => ADP [cytosol] + H+ [cytosol] + Potassium [cytosol] + Phosphate [cytosol]
   Genes: k141_85_70
   Rhea 16777, 16778; MetaNetX MNXR100657

154. Zinc transport out via antiport
   H+ [extracellular space] + Potassium [extracellular space] + Zinc [cytosol] => H+ [cytosol] + Potassium [cytosol] + Zinc [extracellular space]
   Genes: k141_83_97
   MetaNetX MNXR105279

155. Zinc transport via ABC system, EC 3.6.3.5
   ATP [cytosol] + H2O [cytosol] + Zinc [extracellular space] => ADP [cytosol] + H+ [cytosol] + Phosphate [cytosol] + Zinc [cytosol]
   Genes: k141_53_145 or k141_53_146 or k141_53_59 or k141_83_90 or k141_85_70 or (k141_53_144 and k141_53_145) or (k141_79_92 and k141_79_93 and k141_79_95)
   Rhea 29795, 29796; MetaNetX MNXR105281

156. Choline transport via ABC system
   ATP [cytosol] + Choline [extracellular space] + H2O [cytosol] => ADP [cytosol] + Choline [cytosol] + H+ [cytosol] + Phosphate [cytosol]
   Genes: k141_27_51 or k141_83_172 or (k141_27_23 and k141_74_11)
   Rhea 38715, 38716; MetaNetX MNXR96691

157. T00114b
   ATP [cytosol] + Choline [cytosol] + H2O [cytosol] => ADP [cytosol] + Choline [extracellular space] + H+ [cytosol] + Phosphate [cytosol]

158. Cobalt (Co+2) transport via diffusion (extracellular to cytoplasm)
   Co2+ [cytosol] <=> Co2+ [extracellular space]
   Genes: k141_48_63
   Rhea 28578, 28579; MetaNetX MNXR96821

159. Cobalt transport via ABC system
   ATP [cytosol] + Co2+ [extracellular space] + H2O [cytosol] => ADP [cytosol] + Co2+ [cytosol] + H+ [cytosol] + Phosphate [cytosol]
   Genes: k141_39_2 or k141_53_74 or k141_95_24 or (k141_79_92 and k141_79_93 and k141_79_95)
   Rhea 32779, 32780; MetaNetX MNXR96862

160. Copper transport via ABC system, EC 3.6.3.4
   ATP [cytosol] + Copper [extracellular space] + H2O [cytosol] => ADP [cytosol] + Copper [cytosol] + H+ [cytosol] + Phosphate [cytosol]
   Genes: k141_23_17
   Rhea 10376, 10377; MetaNetX MNXR96952

161. Copper export via ATPase, EC 3.6.3.4
   ATP [cytosol] + Copper [cytosol] + H2O [cytosol] => ADP [cytosol] + Copper [extracellular space] + H+ [cytosol] + Phosphate [cytosol]
   Genes: k141_23_17
   Rhea 10376, 10377; MetaNetX MNXR96950

162. Magnesium transport via ABC system, EC 3.6.3.2
   ATP [cytosol] + H2O [cytosol] + Magnesium [extracellular space] => ADP [cytosol] + H+ [cytosol] + Magnesium [cytosol] + Phosphate [cytosol]
   Genes: k141_48_63
   Rhea 10260, 10261; MetaNetX MNXR101505

163. Magnesium transport in/out via permease (no H+)
   Magnesium [cytosol] <=> Magnesium [extracellular space]
   Genes: k141_48_63
   Rhea 29827, 29828; MetaNetX MNXR101507

164. Manganese transport via ABC system, EC 3.6.3.35
   ATP [cytosol] + H2O [cytosol] + Manganese [extracellular space] => ADP [cytosol] + H+ [cytosol] + Manganese [cytosol] + Phosphate [cytosol]
   Genes: k141_48_35 or k141_83_90 or (k141_53_144 and k141_53_145) or (k141_53_145 and k141_53_146)
   Rhea 17365, 17366; MetaNetX MNXR101680

165. T0034b, EC 3.6.3.35
   ATP [cytosol] + H2O [cytosol] + Manganese [cytosol] => ADP [cytosol] + H+ [cytosol] + Manganese [extracellular space] + Phosphate [cytosol]
   Genes: k141_53_146

166. Manganese transport in via proton symport
   H+ [extracellular space] + Manganese [extracellular space] => H+ [cytosol] + Manganese [cytosol]
   Genes: k141_74_98
   Rhea 29007, 29008; MetaNetX MNXR101681

167. Mn2t
   2 H+ [extracellular space] + Manganese [cytosol] => 2 H+ [cytosol] + Manganese [extracellular space]
   Genes: k141_74_98

168. Molybdate transport via ABC system, EC 3.6.3.29
   ATP [cytosol] + H2O [cytosol] + Molybdate [extracellular space] => ADP [cytosol] + H+ [cytosol] + Molybdate [cytosol] + Phosphate [cytosol]
   Genes: k141_27_66 and k141_79_27
   Rhea 22020, 22021; MetaNetX MNXR101689

169. T06232b, EC 3.6.3.29
   ATP [cytosol] + H2O [cytosol] + Molybdate [cytosol] => ADP [cytosol] + H+ [cytosol] + Molybdate [extracellular space] + Phosphate [cytosol]
   Genes: k141_27_66 and k141_79_27

170. Nickel transport via ABC system, EC 3.6.3.24
   ATP [cytosol] + H2O [cytosol] + Nickel [extracellular space] => ADP [cytosol] + H+ [cytosol] + Nickel [cytosol] + Phosphate [cytosol]
   Genes: k141_83_119 or k141_83_219 or (k141_83_119 and k141_83_153) or (k141_79_92 and k141_79_93 and k141_79_95)
   Rhea 15557, 15558; MetaNetX MNXR101959

171. Nickel transport in/out via permease(noH+)
   Nickel [cytosol] <=> Nickel [extracellular space]
   Rhea 29831, 29832; MetaNetX MNXR101958

172. D-ribose transport via ABC system, EC 3.6.3.17
   ATP [cytosol] + H2O [cytosol] + D-Ribose [extracellular space] => ADP [cytosol] + H+ [cytosol] + Phosphate [cytosol] + D-Ribose [cytosol]
   Genes: k141_53_102 or k141_53_74 or k141_65_18 or k141_74_11 or (k141_51_15 and k141_65_4) or (k141_65_4 and k141_79_36 and k141_79_38 and k141_89_3)
   Rhea 29903, 29904; MetaNetX MNXR104034

173. D ribose transport out via ABC system
   ATP [cytosol] + H2O [cytosol] + D-Ribose [cytosol] => ADP [cytosol] + H+ [cytosol] + Phosphate [cytosol] + D-Ribose [extracellular space]
   Genes: k141_53_74
   Rhea 29903, 29904; MetaNetX MNXR104035

Subsystem: Transport